One subsystem of AGORA2 Campylobacter curvus 525 92, a genome-scale metabolic model of Campylobacter curvus 525 92, version 2.01: 3 reactions and 4 genes.

1. Acetoacetyl Coenzyme A:Acetate Coa-Transferase, EC 6.2.1.16
   Acetoacetate + ATP + CoA -> Acetoacetyl-CoA + AMP + Diphosphate  (cytosol)
   Genes: 360105.10.peg.136 or 360105.10.peg.278
   Rhea 16120; KEGG R01357; MetaNetX MNXR95136

2. Phosphate acetyltransferase, EC 2.3.1.8
   phosphate + Propanoyl-CoA -> CoA + Propanoyl phosphate  (cytosol)
   Genes: 360105.10.peg.975
   MetaNetX MNXR4501

3. Propionate kinase, EC 2.7.2.1
   ADP + Propanoyl phosphate <-> ATP + Propionate  (cytosol)
   Genes: 360105.10.peg.974
   MetaNetX MNXR4375

Genes: 360105.10.peg.136, 360105.10.peg.278, 360105.10.peg.974, 360105.10.peg.975

Subsystem: Propanoate metabolism